Terpenoid backbone biosynthesis in an organism or community that the file does not name
Subsystem of SRR9205963.asm1 (Gibbons-Lab/2021_microbiome_course_data), a genome-scale metabolic model of an organism or community that the file does not name. It holds 4 reactions and 3 genes.
The model file names no subsystems; reactions are grouped by the subsystem or pathway that their identifiers have in BiGG, VMH, KEGG or MetaCyc, so a group may be only a fragment of its pathway.

reaction | equation | compartment | EC | gene rule | PMID
GGTT: Geranylgeranyltranstransferase | Geranylgeranyl diphosphate + Isopentenyl diphosphate -> All trans Pentaprenyl diphosphate + Diphosphate | cytosol | 2.5.1.81 | k141_31_60 or k141_61_37 | -
PPTT: Trans pentaprenyltranstransferase | Isopentenyl diphosphate + All trans Pentaprenyl diphosphate -> All trans Hexaprenyl diphosphate + Diphosphate | cytosol | 2.5.1.- | k141_31_60 | -
MECDPDH4E | 2-C-methyl-D-erythritol 2,4-cyclodiphosphate + Reduced ferredoxin + H+ <-> Oxidized ferredoxin + 1-hydroxy-2-methyl-2-(E)-butenyl 4-diphosphate + H2O | cytosol | - | k141_61_46 | -
MECDPDH_syn: 2C-methyl-D-erythritol 2,4 cyclodiphosphate dehydratase | 2-C-methyl-D-erythritol 2,4-cyclodiphosphate + NADPH -> 1-hydroxy-2-methyl-2-(E)-butenyl 4-diphosphate + H2O + NADP+ | cytosol | - | k141_61_46 | -

Genes: k141_31_60, k141_61_37, k141_61_46